Pyrimidine metabolism in Culturomica massiliensis (metagenomic species pangenome msp_0184)
Subsystem of Gut microbiome atlas model msp_0184, a genome-scale metabolic model of Culturomica massiliensis (metagenomic species pangenome msp_0184). It holds 67 reactions.
The model file names no subsystems; reactions are grouped by the subsystem or pathway that their identifiers have in BiGG, VMH, KEGG or MetaCyc, so a group may be only a fragment of its pathway.

1. rxn00107, EC 2.7.4.6
   ATP + 2'-Deoxy-5-hydroxymethylcytidine-5'-diphosphate ⇌ ADP + 2'-Deoxy-5-hydroxymethylcytidine-5'-triphosphate  (cytosol)

2. UDP diphosphohydrolase, EC 3.6.1.5, 3.6.1.6
   H2O + UDP → Phosphate + H+ + UMP  (cytosol)

3. ATP:nucleoside-phosphate phosphotransferase, EC 2.7.4.4, 2.7.4.14, 2.7.4.22, 2.7.4.-
   ATP + UMP ⇌ ADP + UDP  (cytosol)

4. Uridine 5'-monophosphate phosphohydrolase, EC 3.1.3.5, 3.1.3.5
   H2O + UMP → Phosphate + H+ + Uridine  (cytosol)

5. ATP:uridine 5'-phosphotransferase, EC 2.7.1.48
   ATP + Uridine → ADP + UMP  (cytosol)

6. Orotidine-5'-phosphate carboxy-lyase, EC 4.1.1.23
   H+ + Orotidylic acid ⇌ CO2 + UMP  (cytosol)

7. UTP:uridine 5'-phosphotransferase, EC 2.7.1.48
   UTP + Uridine → UDP + UMP  (cytosol)

8. GTP:uridine 5'-phosphotransferase, EC 2.7.1.48
   GTP + Uridine → GDP + UMP  (cytosol)

9. ITP:uridine 5'-phosphotransferase, EC 2.7.1.48
   ITP + Uridine → IDP + UMP  (cytosol)

10. Uridine:orthophosphate ribosyltransferase, EC 2.4.2.2, 2.4.2.3
   Phosphate + H+ + Uridine ⇌ Uracil + Ribose 1-phosphate  (cytosol)

11. UMP:pyrophosphate phosphoribosyltransferase, EC 2.4.2.9
   Uracil + PRPP → PPi + UMP  (cytosol)

12. 5,6-Dihydrouracil:NAD+ oxidoreductase, EC 1.3.1.1
   NADH + H+ + Uracil → NAD + Hydrouracil  (cytosol)

13. 5,6-Dihydrouracil amidohydrolase, EC 3.5.2.2
   H2O + Hydrouracil → H+ + 3-Ureidopropanoate  (cytosol)

14. N-Carbamoyl-beta-alanine amidohydrolase, EC 3.5.1.6
   H2O + 2 H+ + 3-Ureidopropanoate → CO2 + NH3 + beta-Alanine  (cytosol)

15. deoxyuridine:orthophosphate 2-deoxy-D-ribosyltransferase, EC 2.4.2.1, 2.4.2.4, 2.4.2.23, 2.4.2.2
   Phosphate + H+ + Deoxyuridine ⇌ Uracil + deoxyribose-1-phosphate  (cytosol)

16. Thymidine:orthophosphate deoxyribosyltransferase, EC 2.4.2.4
   Phosphate + H+ + Thymidine ⇌ Thymine + deoxyribose-1-phosphate  (cytosol)

17. 5,6-Dihydrothymine:NAD+ oxidoreductase, EC 1.3.1.1
   NADH + H+ + Thymine → NAD + Dihydrothymine  (cytosol)

18. 5,6-Dihydrothymine amidohydrolase, EC 3.5.2.2
   H2O + Dihydrothymine → H+ + 3-Ureidoisobutyrate  (cytosol)

19. 3-Ureidoisobutyrate amidohydrolase, EC 3.5.1.6
   H2O + 2 H+ + 3-Ureidoisobutyrate → CO2 + NH3 + 3-Aminoisobutanoate  (cytosol)

20. Cytidine:orthophosphate alpha-D-ribosyltransferase, EC 2.4.2.2
   Phosphate + H+ + Cytidine ⇌ Cytosine + Ribose 1-phosphate  (cytosol)

21. Cytidine-5'-monophosphate phosphoribo(deoxyribo)hydrolase, EC 3.2.2.10
   H2O + CMP ⇌ ribose-5-phosphate + Cytosine  (cytosol)

22. Cytosine aminohydrolase, EC 3.5.4.1
   H2O + H+ + Cytosine → NH3 + Uracil  (cytosol)

23. dGTP:uridine 5'-phosphotransferase, EC 2.7.1.48
   dGTP + Uridine → UMP + dGDP  (cytosol)

24. dUTP:uridine 5'-phosphotransferase, EC 2.7.1.48
   Uridine + dUTP → UMP + dUDP  (cytosol)

25. ATP:dTMP phosphotransferase, EC 2.7.4.4, 2.7.4.9
   ATP + dUMP ⇌ ADP + dUDP  (cytosol)

26. ATP:nucleoside-diphosphate phosphatransferase, EC 2.7.4.6
   ATP + dUDP ⇌ ADP + dUTP  (cytosol)

27. dUTP nucleotidohydrolase, EC 3.6.1.19, 3.6.1.23
   H2O + dUTP → PPi + dUMP  (cytosol)

28. 5'-nucleotidase (dUMP), EC 3.1.3.5, 3.1.3.5
   H2O + dUMP → Phosphate + H+ + Deoxyuridine  (cytosol)

29. ATP:deoxyuridine 5'-phosphotransferase, EC 2.7.1.21
   ATP + Deoxyuridine → ADP + dUMP  (cytosol)

30. dUTP:cytidine 5'-phosphotransferase, EC 2.7.1.48
   dUTP + Cytidine → CMP + dUDP  (cytosol)

31. ATP:nucleoside-diphosphate phosphatransferase, EC 2.7.4.6
   ATP + UDP ⇌ ADP + UTP  (cytosol)

32. UTP diphosphohydrolase, EC 3.6.1.5, 3.6.1.39
   H2O + UTP → Phosphate + UDP + H+  (cytosol)

33. UTP:cytidine 5'-phosphotransferase, EC 2.7.1.48
   UTP + Cytidine → UDP + CMP  (cytosol)

34. UTP:ammonia ligase(ADP-forming), EC 6.3.4.2
   ATP + NH3 + UTP ⇌ ADP + Phosphate + CTP + 2 H+  (cytosol)

35. CTP pyrophosphohydrolase, EC 3.6.1.8
   H2O + CTP → PPi + CMP  (cytosol)

36. CTP aminohydrolase, EC 3.5.4.13
   H2O + CTP + H+ → NH3 + UTP  (cytosol)

37. UTP:ammonia ligase(ADP-forming), EC 6.3.4.2
   H2O + ATP + L-Glutamine + UTP → ADP + Phosphate + L-Glutamate + CTP + 2 H+  (cytosol)

38. CTP diphosphohydrolase, EC 3.6.1.5, 3.6.1.15
   H2O + CTP → Phosphate + H+ + CDP  (cytosol)

39. ATP:CMP phosphotransferase, EC 2.7.4.14
   ATP + CMP ⇌ ADP + CDP  (cytosol)

40. CDP diphosphohydrolase, EC 3.6.1.5
   H2O + CDP → Phosphate + CMP + H+  (cytosol)

41. ATP:nucleoside-diphosphate phosphatransferase, EC 2.7.4.6
   ATP + CDP ⇌ ADP + CTP  (cytosol)

42. Uridine triphosphate pyrophosphohydrolase, EC 3.6.1.8, 3.6.1.19
   H2O + UTP → PPi + UMP  (cytosol)

43. Ribonucleotide reductase: UTP, EC 1.17.4.2
   UTP + trdrd → H2O + dUTP + trdox  (cytosol)

44. UDPglucose pyrophosphohydrolase, EC 3.6.1.8, 3.6.1.9, 3.6.1.45
   H2O + UDP-glucose → Glucose-1-phosphate + UMP  (cytosol)

45. Cytidine-5'-monophosphate phosphohydrolase, EC 3.1.3.5, 3.1.3.5
   H2O + CMP → Phosphate + H+ + Cytidine  (cytosol)

46. ATP:cytidine 5'-phosphotransferase, EC 2.7.1.48
   ATP + Cytidine → ADP + CMP  (cytosol)

47. GTP:cytidine 5'-phosphotransferase, EC 2.7.1.48
   GTP + Cytidine → GDP + CMP  (cytosol)

48. ITP:cytidine 5'-phosphotransferase, EC 2.7.1.48
   ITP + Cytidine → CMP + IDP  (cytosol)

49. Cytidine aminohydrolase, EC 3.5.4.5
   H2O + H+ + Cytidine → NH3 + Uridine  (cytosol)

50. dGTP:cytidine 5'-phosphotransferase, EC 2.7.1.48
   dGTP + Cytidine → CMP + dGDP  (cytosol)

51. Carbon-dioxide:L-glutamine amido-ligase (ADP-forming,, EC 6.3.5.5
   H2O + 2 ATP + L-Glutamine + H2CO3 → 2 ADP + Phosphate + L-Glutamate + H+ + Carbamoylphosphate  (cytosol)

52. Carbamoyl-phosphate:L-aspartate carbamoyltransferase, EC 2.1.3.2
   L-Aspartate + Carbamoylphosphate → Phosphate + 2 H+ + N-Carbamoyl-L-aspartate  (cytosol)

53. (S)-Dihydroorotate amidohydrolase, EC 3.5.2.3
   H2O + S-Dihydroorotate ⇌ H+ + N-Carbamoyl-L-aspartate  (cytosol)

54. P1,P4-Bis(5'-nucleosyl)-tetraphosphate nucleotidohydrolase, EC 3.6.1.17
   H2O + UppppU → UTP + UMP  (cytosol)

55. 5-Methylcytosine aminohydrolase, EC 3.5.4.1
   H2O + H+ + 5-Methylcytosine → NH3 + Thymine  (cytosol)

56. ATP:dTMP phosphotransferase, EC 2.7.4.12, 2.7.4.9
   ATP + dTMP ⇌ ADP + dTDP  (cytosol)

57. Deoxycytidine aminohydrolase, EC 3.5.4.14, 3.5.4.5
   H2O + H+ + Deoxycytidine → NH3 + Deoxyuridine  (cytosol)

58. ATP:pseudouridine 5'-phosphotransferase, EC 2.7.1.83
   ATP + Pseudouridine → ADP + Pseudouridine 5'-phosphate  (cytosol)

59. 2',3'-Cyclic UMP 3'-nucleotidohydrolase, EC 3.1.4.16
   H2O + 2',3'-Cyclic UMP → 3'-UMP  (cytosol)

60. Uridine 3'-monophosphate phosphohydrolase, EC 3.1.3.6
   H2O + 3'-UMP → Phosphate + H+ + Uridine  (cytosol)

61. 2',3'-Cyclic CMP 3'-nucleotidohydrolase, EC 3.1.4.16
   H2O + 2',3'-Cyclic CMP → 3'-CMP  (cytosol)

62. Cytidine 3'-phosphate phosphohydrolase, EC 3.1.3.6
   H2O + 3'-CMP → Phosphate + H+ + Cytidine  (cytosol)

63. TRDR, EC 1.6.4.5, 1.8.1.9
   NADP + trdrd → NADPH + H+ + trdox  (cytosol)

64. 2'-Deoxyuridine 5'-diphosphate:oxidized-thioredoxin, EC 1.17.4.1
   UDP + trdrd → H2O + dUDP + trdox  (cytosol)

65. (S)-Dihydroorotate:oxygen oxidoreductase, EC 1.3.3.1, 1.3.99.11
   O2 + S-Dihydroorotate → H2O2 + Orotate  (cytosol)

66. (S)-Dihydroorotate:(acceptor) oxidoreductase, EC 1.3.1.14, 1.3.99.11, 1.3.3.2
   NADH + H+ + Orotate → NAD + S-Dihydroorotate  (cytosol)

67. Orotidine-5'-phosphate:pyrophosphate phosphoribosyltransferase, EC 2.4.2.10
   PRPP + Orotate → PPi + Orotidylic acid  (cytosol)